# Metabolic pathways - Streptococcus suis BM407 (serotype 2) (part 4 of 5)
KEGG pathway ssb01100
Organism: Streptococcus suis BM407 (serotype 2) (Prokaryotes > Bacteria > Bacilli > Streptococcus)
Projected from a reference pathway through KEGG orthologs, so not all of it need apply to this organism.
Only part of this genome's gene assignments is listed here.

Further reactions:
* Folinic acid <=> 5,10-Methenyltetrahydrofolate. ATP + Folinic acid + H+ <=> ADP + Orthophosphate + 5,10-Methenyltetrahydrofolate (R02301, EC 6.3.3.2). Catalysed by 5-formyltetrahydrofolate cyclo-ligase: SSUBM407_1900.
* Tetrahydrofolate <=> 10-Formyltetrahydrofolate. L-Methionyl-tRNA + 10-Formyltetrahydrofolate <=> Tetrahydrofolate + N-Formylmethionyl-tRNA (R03940, EC 2.1.2.9). Catalysed by methionyl-tRNA formyltransferase: fmt (SSUBM407_0370).
* Tetrahydrofolate <=> 5,10-Methenyltetrahydrofolate. 5'-Phosphoribosylglycinamide + 5,10-Methenyltetrahydrofolate + H2O <=> 5'-Phosphoribosyl-N-formylglycinamide + Tetrahydrofolate (R04326, EC 2.1.2.2). Catalysed by phosphoribosylglycinamide formyltransferase 1: purN.
* Folate <=> Tetrahydrofolate. Tetrahydrofolate + 2 NADP+ <=> Folate + 2 NADPH + 2 H+ (R00940, EC 1.5.1.3). Catalysed by dihydrofolate reductase: dyr.
* Dihydrofolate <=> Folate. Dihydrofolate + NADP+ <=> Folate + NADPH + H+ (R02236, EC 1.5.1.3). Catalysed by dihydrofolate reductase: dyr.
* L-Methionine <=> Methanethiol. O-Acetyl-L-homoserine + Methanethiol <=> L-Methionine + Acetate (R00651, EC 2.5.1.49). Catalysed by O-acetylhomoserine (thiol)-lyase: cysD (SSUBM407_0892).
* Adenosine <=> Adenine. Adenosine + Orthophosphate <=> Adenine + alpha-D-Ribose 1-phosphate (R01561, EC 2.4.2.1). Catalysed by purine-nucleoside phosphorylase: punA; purine-nucleoside phosphorylase: deoD.
* AMP <=> Adenine. AMP + Diphosphate <=> Adenine + 5-Phospho-alpha-D-ribose 1-diphosphate (R00190, EC 2.4.2.7). Catalysed by adenine phosphoribosyltransferase: apt (SSUBM407_0650).
* dATP <=> dADP. dATP + Pyruvate <=> dADP + Phosphoenolpyruvate (R01138, EC 2.7.1.40). Catalysed by pyruvate kinase: pyk.
* dADP <=> dAMP. ATP + dAMP <=> ADP + dADP (R01547, EC 2.7.4.3). Catalysed by adenylate kinase: adk.
* dAMP <=> Deoxyadenosine. dAMP + H2O <=> Deoxyadenosine + Orthophosphate (R02088, EC 3.1.3.5). Catalysed by 5'-nucleotidase: SSUBM407_1432; 2',3'-cyclic-nucleotide 2'-phosphodiesterase / 3'-nucleotidase / 5'-nucleotidase: sntC; 5'-nucleotidase / UDP-sugar diphosphatase: SSUBM407_1966.
* Deoxyadenosine <=> Deoxyinosine. Deoxyadenosine + H2O <=> Deoxyinosine + Ammonia (R02556, EC 3.5.4.4). Catalysed by adenosine deaminase: SSUBM407_1325.
* Deoxyadenosine <=> Adenine. Deoxyadenosine + Orthophosphate <=> Adenine + 2-Deoxy-D-ribose 1-phosphate (R02557, EC 2.4.2.1). Catalysed by purine-nucleoside phosphorylase: punA; purine-nucleoside phosphorylase: deoD.
* ATP <=> dATP. ATP + Formate <=> dATP + CO2 + H2O (R11634, EC 1.1.98.6). Catalysed by ribonucleoside-triphosphate reductase (formate): nrdD.
* L-Methionine <=> L-Methionine S-oxide. L-Methionine + Thioredoxin disulfide + H2O <=> L-Methionine S-oxide + Thioredoxin (R02025, EC 1.8.4.14). Catalysed by L-methionine (R)-S-oxide reductase: SSUBM407_1518.
* 1-(5'-Phosphoribosyl)-5-amino-4-imidazolecarboxamide <=> 5-Amino-4-imidazolecarboxyamide. 1-(5'-Phosphoribosyl)-5-amino-4-imidazolecarboxamide + Diphosphate <=> 5-Amino-4-imidazolecarboxyamide + 5-Phospho-alpha-D-ribose 1-diphosphate (R04378, EC 2.4.2.7). Catalysed by adenine phosphoribosyltransferase: apt.
* Hypoxanthine <=> Deoxyinosine. Deoxyinosine + Orthophosphate <=> Hypoxanthine + 2-Deoxy-D-ribose 1-phosphate (R02748, EC 2.4.2.1). Catalysed by purine-nucleoside phosphorylase: punA; purine-nucleoside phosphorylase: deoD.
* IMP <=> Hypoxanthine. IMP + Diphosphate <=> Hypoxanthine + 5-Phospho-alpha-D-ribose 1-diphosphate (R01132, EC 2.4.2.8). Catalysed by hypoxanthine phosphoribosyltransferase: hpt.
* IMP <=> GMP. IMP + Ammonia + NADP+ <=> GMP + NADPH + H+ (R01134, EC 1.7.1.7). Catalysed by GMP reductase: SSUBM407_1074.
* Dimethylallyl diphosphate <=> tRNA containing 6-isopentenyladenosine. Dimethylallyl diphosphate + tRNA adenine <=> Diphosphate + tRNA containing 6-isopentenyladenosine (R01122, EC 2.5.1.75). Catalysed by tRNA dimethylallyltransferase: miaA (SSUBM407_0641).
* 3-Methyl-2-oxobutanoic acid <=> L-Valine. L-Valine + Pyruvate <=> 3-Methyl-2-oxobutanoic acid + L-Alanine (R01215, EC 2.6.1.66). Catalysed by alanine-synthesizing transaminase: SSUBM407_0308.
* 2-Oxobutanoate <=> Propanoyl-CoA. 2-Oxobutanoate + CoA <=> Propanoyl-CoA + Formate (R06987, EC 2.3.1.54). Catalysed by formate C-acetyltransferase: pfl.
* D-Fructose <=> D-Fructose 6-phosphate. ATP + D-Fructose <=> ADP + D-Fructose 6-phosphate (R00760, EC 2.7.1.4). Catalysed by fructokinase: scrK (SSUBM407_1690).
* D-Fructose 1-phosphate <=> Glycerone phosphate. D-Fructose 1-phosphate <=> Glycerone phosphate + D-Glyceraldehyde (R02568, EC 4.1.2.13). Catalysed by fructose-bisphosphate aldolase, class II: fba.
* D-Fructose 1-phosphate <=> D-Fructose 1,6-bisphosphate. ATP + D-Fructose 1-phosphate <=> ADP + D-Fructose 1,6-bisphosphate (R13203, EC 2.7.1.56). Catalysed by 1-phosphofructokinase: fruK (SSUBM407_1068).
* D-Mannose <=> D-Mannose 6-phosphate. Protein N(pi)-phospho-L-histidine + D-Mannose <=> Protein histidine + D-Mannose 6-phosphate (R02630, EC 2.7.1.191). Catalysed by mannose PTS system EIIA component: SSUBM407_0394; mannose PTS system EIIAB component: SSUBM407_0391, manL (SSUBM407_1657); mannose PTS system EIIC component: SSUBM407_0392, manM (SSUBM407_1658); mannose PTS system EIID component: SSUBM407_0393, manN (SSUBM407_1659).
* D-Fructose <=> D-Fructose 1-phosphate. Protein N(pi)-phospho-L-histidine + D-Fructose <=> Protein histidine + D-Fructose 1-phosphate (R03232, EC 2.7.1.202). Catalysed by fructose PTS system EIIBC or EIIC component: fruA (SSUBM407_1067).
* alpha-D-Glucose <=> beta-D-Glucose (R01602, EC 5.1.3.3). Catalysed by aldose 1-epimerase: SSUBM407_0395.
* beta-D-Glucose <=> beta-D-Glucose 6-phosphate. ATP + beta-D-Glucose <=> ADP + beta-D-Glucose 6-phosphate (R01600, EC 2.7.1.2). Catalysed by glucokinase: glkA2, glkA1.
* alpha-D-Glucose 6-phosphate <=> alpha-D-Glucose. Protein N(pi)-phospho-L-histidine + D-Glucose <=> Protein histidine + alpha-D-Glucose 6-phosphate (R02738, EC 2.7.1.199). Catalysed by glucose PTS system EIICB or EIICBA component: SSUBM407_0560.
* CMP <=> Cytidine. CMP + H2O <=> Cytidine + Orthophosphate (R00511, EC 3.1.3.5, 3.1.3.-). Catalysed by 5'-nucleotidase: SSUBM407_1432; 2',3'-cyclic-nucleotide 2'-phosphodiesterase / 3'-nucleotidase / 5'-nucleotidase: sntC; 5'-nucleotidase / UDP-sugar diphosphatase: SSUBM407_1966; pyrimidine 5'-nucleotidase: SSUBM407_1137.
* Cytidine <=> Uridine. Cytidine + H2O <=> Uridine + Ammonia (R01878, EC 3.5.4.5). Catalysed by cytidine deaminase: cdd (SSUBM407_0848).
* Cytidine <=> Cytosine. Cytidine + Orthophosphate <=> Cytosine + alpha-D-Ribose 1-phosphate (R02296, EC 2.4.2.2). Catalysed by pyrimidine-nucleoside phosphorylase: deoA.
* CMP <=> Cytidine. ATP + Cytidine <=> ADP + CMP (R00513, EC 2.7.1.48). Catalysed by uridine kinase: udk (SSUBM407_1521).
* CMP <=> Cytidine. UTP + Cytidine <=> UDP + CMP (R00516). Catalysed by uridine kinase: udk.
* CMP <=> Cytidine. GTP + Cytidine <=> GDP + CMP (R00517, EC 2.7.1.48). Catalysed by uridine kinase: udk.
* CMP <=> Cytidine. dATP + Cytidine <=> dADP + CMP (R01548). Catalysed by uridine kinase: udk.
* CMP <=> Cytidine. dGTP + Cytidine <=> dGDP + CMP (R02091). Catalysed by uridine kinase: udk.
* CMP <=> Cytidine. dCTP + Cytidine <=> dCDP + CMP (R02371). Catalysed by uridine kinase: udk.
* CMP <=> Cytidine. dUTP + Cytidine <=> dUDP + CMP (R02372). Catalysed by uridine kinase: udk.
* CDP <=> CMP. ATP + CMP <=> ADP + CDP (R00512, EC 2.7.4.25). Catalysed by CMP/dCMP kinase: cmk (SSUBM407_0682).
* dUDP <=> dUMP. ATP + dUMP <=> ADP + dUDP (R02098, EC 2.7.4.9). Catalysed by dTMP kinase: tmk.
* dUMP <=> dCMP. dCMP + H2O <=> dUMP + Ammonia (R01663, EC 3.5.4.12). Catalysed by dCMP deaminase: SSUBM407_1512.
* dUTP <=> UTP. UTP + Formate <=> dUTP + CO2 + H2O (R11635, EC 1.1.98.6). Catalysed by ribonucleoside-triphosphate reductase (formate): nrdD.
* CTP <=> dCTP. CTP + Formate <=> dCTP + CO2 + H2O (R11636, EC 1.1.98.6). Catalysed by ribonucleoside-triphosphate reductase (formate): nrdD.
* L-Serine <=> Dehydroalanine. L-Serine <=> Dehydroalanine + H2O (R00590, EC 4.3.1.17). Catalysed by L-serine dehydratase: sdhB, sdhA.
* L-Serine <=> 5,10-Methylenetetrahydromethanopterin. L-Serine + 5,6,7,8-Tetrahydromethanopterin <=> 5,10-Methylenetetrahydromethanopterin + Glycine + H2O (R09099, EC 2.1.2.1). Catalysed by glycine hydroxymethyltransferase: glyA.
* Chitobiose <=> N-Acetyl-D-glucosamine. Chitobiose + H2O <=> 2 N-Acetyl-D-glucosamine (R00022, EC 3.2.1.52). Catalysed by beta-N-acetylhexosaminidase: SSUBM407_0787, SSUBM407_0788; hexosaminidase: SSUBM407_1236, gcnA.
* Hydroxyproline <=> L-1-Pyrroline-3-hydroxy-5-carboxylate. Hydroxyproline + NAD+ <=> L-1-Pyrroline-3-hydroxy-5-carboxylate + NADH + H+ (R03291, EC 1.5.1.2). Catalysed by pyrroline-5-carboxylate reductase: proC.
* Hydroxyproline <=> L-1-Pyrroline-3-hydroxy-5-carboxylate. Hydroxyproline + NADP+ <=> L-1-Pyrroline-3-hydroxy-5-carboxylate + NADPH + H+ (R03293, EC 1.5.1.2). Catalysed by pyrroline-5-carboxylate reductase: proC.
* alpha-D-Ribose 1-phosphate <=> D-Ribose 5-phosphate (R01057, EC 5.4.2.2, 5.4.2.7). Catalysed by phosphoglucomutase: pgmA; phosphopentomutase: deoB (SSUBM407_1346).
* UMP <=> Uridine. UMP + H2O <=> Uridine + Orthophosphate (R00963, EC 3.1.3.5, 3.1.3.-). Catalysed by 5'-nucleotidase: SSUBM407_1432; 2',3'-cyclic-nucleotide 2'-phosphodiesterase / 3'-nucleotidase / 5'-nucleotidase: sntC; 5'-nucleotidase / UDP-sugar diphosphatase: SSUBM407_1966; pyrimidine 5'-nucleotidase: SSUBM407_1137.
* UMP <=> Uracil. UMP + Diphosphate <=> Uracil + 5-Phospho-alpha-D-ribose 1-diphosphate (R00966, EC 2.4.2.9). Catalysed by uracil phosphoribosyltransferase: upp (SSUBM407_1444); pyrimidine operon attenuation protein / uracil phosphoribosyltransferase: pyrR (SSUBM407_1098).
* UMP <=> Uridine. UTP + Uridine <=> UDP + UMP (R00967). Catalysed by uridine kinase: udk.
* UMP <=> Uridine. GTP + Uridine <=> GDP + UMP (R00968, EC 2.7.1.48). Catalysed by uridine kinase: udk.
* UMP <=> Uridine. ITP + Uridine <=> IDP + UMP (R00970). Catalysed by uridine kinase: udk.
* UMP <=> Uridine. dGTP + Uridine <=> dGDP + UMP (R01880). Catalysed by uridine kinase: udk.
* UMP <=> Uridine. dTTP + Uridine <=> dTDP + UMP (R02097). Catalysed by uridine kinase: udk.
* UMP <=> Uridine. dCTP + Uridine <=> dCDP + UMP (R02327). Catalysed by uridine kinase: udk.
* UMP <=> Uridine. dUTP + Uridine <=> dUDP + UMP (R02332). Catalysed by uridine kinase: udk.
* Thiamin diphosphate <=> Thiamin monophosphate. Thiamin diphosphate + H2O <=> Thiamin monophosphate + Orthophosphate (R00615, EC 3.6.1.-). Catalysed by ribosome biogenesis GTPase / thiamine phosphate phosphatase: engC.
* Thiamin diphosphate <=> Thiamin triphosphate. Thiamin diphosphate + ADP <=> Thiamin triphosphate + AMP (R11319, EC 2.7.4.3). Catalysed by adenylate kinase: adk.
* Inositol 1-phosphate <=> myo-Inositol. Inositol 1-phosphate + H2O <=> myo-Inositol + Orthophosphate (R01185, EC 3.1.3.25). Catalysed by myo-inositol-1(or 4)-monophosphatase: SSUBM407_0829.
* Menaquinone <=> Menaquinol. Menaquinone + H+ + NADH <=> Menaquinol + NAD+ (R02964, EC 1.6.5.2). Catalysed by NAD(P)H dehydrogenase (quinone): SSUBM407_1510.
* L-Homocysteine <=> L-Methionine. S-Methyl-L-methionine + L-Homocysteine <=> 2 L-Methionine (R11063, EC 2.1.1.10). Catalysed by homocysteine S-methyltransferase: mmuM (SSUBM407_1883).
* UDP-N-acetylmuramoyl-L-alanyl-gamma-D-glutamyl-meso-2,6-diaminopimelate <=> UDP-N-acetylmuramoyl-L-alanyl-D-glutamyl-6-carboxy-L-lysyl-D-alanyl-D-alanine. ATP + UDP-N-acetylmuramoyl-L-alanyl-gamma-D-glutamyl-meso-2,6-diaminopimelate + D-Alanyl-D-alanine <=> ADP + Orthophosphate + UDP-N-acetylmuramoyl-L-alanyl-D-glutamyl-6-carboxy-L-lysyl-D-alanyl-D-alanine (R04617, EC 6.3.2.10). Catalysed by UDP-N-acetylmuramoyl-tripeptide--D-alanyl-D-alanine ligase: murF (SSUBM407_0607).
* UDP-N-acetylmuramoyl-L-alanyl-D-glutamyl-6-carboxy-L-lysyl-D-alanyl-D-alanine <=> Undecaprenyl-diphospho-N-acetylmuramoyl-L-alanyl-D-glutamyl-meso-2,6-diaminopimeloyl-D-alanyl-D-alanine. UDP-N-acetylmuramoyl-L-alanyl-D-glutamyl-6-carboxy-L-lysyl-D-alanyl-D-alanine + di-trans,poly-cis-Undecaprenyl phosphate <=> UMP + Undecaprenyl-diphospho-N-acetylmuramoyl-L-alanyl-D-glutamyl-meso-2,6-diaminopimeloyl-D-alanyl-D-alanine (R05630, EC 2.7.8.13). Catalysed by phospho-N-acetylmuramoyl-pentapeptide-transferase: mraY (SSUBM407_1621).
* Undecaprenyl-diphospho-N-acetylmuramoyl-L-alanyl-D-glutamyl-meso-2,6-diaminopimeloyl-D-alanyl-D-alanine <=> Undecaprenyl-diphospho-N-acetylmuramoyl-(N-acetylglucosamine)-L-alanyl-D-glutamyl-meso-2,6-diaminopimeloyl-D-alanyl-D-alanine. Undecaprenyl-diphospho-N-acetylmuramoyl-L-alanyl-D-glutamyl-meso-2,6-diaminopimeloyl-D-alanyl-D-alanine + UDP-N-acetyl-alpha-D-glucosamine <=> Undecaprenyl-diphospho-N-acetylmuramoyl-(N-acetylglucosamine)-L-alanyl-D-glutamyl-meso-2,6-diaminopimeloyl-D-alanyl-D-alanine + UDP (R05032, EC 2.4.1.227). Catalysed by UDP-N-acetylglucosamine--N-acetylmuramyl-(pentapeptide) pyrophosphoryl-undecaprenol N-acetylglucosamine transferase: murG (SSUBM407_0418).
* Sucrose <=> D-Glucose + D-Fructose. Sucrose + H2O <=> D-Fructose + D-Glucose (R00801, EC 3.2.1.26). Catalysed by beta-fructofuranosidase: SSUBM407_0620, scrB (SSUBM407_1692).
* Sucrose <=> D-Glucose 1-phosphate. Sucrose + Orthophosphate <=> D-Fructose + D-Glucose 1-phosphate (R00803, EC 2.4.1.7). Catalysed by sucrose phosphorylase: gtfA (SSUBM407_1446).
* alpha,alpha'-Trehalose 6-phosphate <=> D-Glucose. H2O + alpha,alpha'-Trehalose 6-phosphate <=> D-Glucose + D-Glucose 6-phosphate (R00837, EC 3.2.1.93). Catalysed by trehalose-6-phosphate hydrolase: treA (SSUBM407_0207).
* Cellobiose <=> D-Glucose. Cellobiose + H2O <=> 2 D-Glucose (R00306, EC 3.2.1.21). Catalysed by beta-glucosidase: SSUBM407_1992, SSUBM407_1994.
* Cellodextrin <=> Cellobiose. Cellodextrin + (n-2) H2O <=> (n-2) D-Glucose + Cellobiose (R02887, EC 3.2.1.21). Catalysed by beta-glucosidase: SSUBM407_1992, SSUBM407_1994.
* beta-D-Glucoside <=> D-Glucose. beta-D-Glucoside + H2O <=> D-Glucose + ROH (R03527, EC 3.2.1.21). Catalysed by beta-glucosidase: SSUBM407_1992, SSUBM407_1994.
* O-Succinyl-L-homoserine <=> 2-Oxobutanoate. O-Succinyl-L-homoserine + H2O <=> 2-Oxobutanoate + Succinate + Ammonia (R00999, EC 2.5.1.48). Catalysed by cystathionine gamma-synthase: SSUBM407_1453.
* O-Succinyl-L-homoserine <=> L-Homocysteine. O-Succinyl-L-homoserine + Hydrogen sulfide <=> L-Homocysteine + Succinate (R01288, EC 2.5.1.48). Catalysed by cystathionine gamma-synthase: SSUBM407_1453.
* (Indol-3-yl)acetamide <=> Indole-3-acetate. (Indol-3-yl)acetamide + H2O <=> Indole-3-acetate + Ammonia (R03096, EC 3.5.1.4). Catalysed by amidase: SSUBM407_0274.
* Nicotinate D-ribonucleotide <=> Nicotinate. Nicotinate D-ribonucleotide + Diphosphate + ADP + Orthophosphate <=> Nicotinate + 5-Phospho-alpha-D-ribose 1-diphosphate + ATP + H2O + H+ (R01724, EC 6.3.4.21). Catalysed by nicotinate phosphoribosyltransferase: SSUBM407_1559.
* Nicotinate D-ribonucleotide <=> Nicotinate D-ribonucleoside. Nicotinate D-ribonucleotide + H2O <=> Nicotinate D-ribonucleoside + Orthophosphate (R03346, EC 3.1.3.5). Catalysed by 5'-nucleotidase: SSUBM407_1432; 2',3'-cyclic-nucleotide 2'-phosphodiesterase / 3'-nucleotidase / 5'-nucleotidase: sntC; 5'-nucleotidase / UDP-sugar diphosphatase: SSUBM407_1966.
* Nicotinate D-ribonucleoside <=> Nicotinate. Nicotinate D-ribonucleoside + Orthophosphate <=> Nicotinate + alpha-D-Ribose 1-phosphate + H+ (R02295, EC 2.4.2.1). Catalysed by purine-nucleoside phosphorylase: punA; purine-nucleoside phosphorylase: deoD.
* NAD+ <=> NADP+. ATP + NAD+ <=> ADP + NADP+ (R00104, EC 2.7.1.23). Catalysed by NAD+ kinase: ppnK (SSUBM407_0866).
* dGDP <=> dGTP. dGTP + Pyruvate <=> dGDP + Phosphoenolpyruvate (R01858, EC 2.7.1.40). Catalysed by pyruvate kinase: pyk.
* dGDP <=> dGMP. ATP + dGMP <=> ADP + dGDP (R02090, EC 2.7.4.8). Catalysed by guanylate kinase: gmk.
* dCDP <=> dCMP. ATP + dCMP <=> ADP + dCDP (R01665, EC 2.7.4.25). Catalysed by CMP/dCMP kinase: cmk.
* L-Alanine <=> D-Alanine (R00401, EC 5.1.1.1). Catalysed by alanine racemase: alr (SSUBM407_1686).
* L-Citrulline <=> L-Arginine. L-Arginine + H2O <=> L-Citrulline + Ammonia (R00552, EC 3.5.3.6). Catalysed by arginine deiminase: arcA (SSUBM407_1242).
* 4-Guanidinobutanamide <=> 4-Guanidinobutanoate. 4-Guanidinobutanamide + H2O <=> 4-Guanidinobutanoate + Ammonia (R03180, EC 3.5.1.4). Catalysed by amidase: SSUBM407_0274.
* Pyridoxamine phosphate <=> Pyridoxamine. ATP + Pyridoxamine <=> ADP + Pyridoxamine phosphate (R02493, EC 2.7.1.35). Catalysed by pyridoxine kinase: thiD, SSUBM407_1470.
* O-Phospho-L-serine <=> L-Cysteine. O-Phospho-L-serine + Hydrogen sulfide <=> L-Cysteine + Orthophosphate (R07274, EC 2.5.1.47). Catalysed by cysteine synthase: cysM.
* Thymine <=> Thymidine. Thymidine + Orthophosphate <=> Thymine + 2-Deoxy-D-ribose 1-phosphate (R01570, EC 2.4.2.2). Catalysed by pyrimidine-nucleoside phosphorylase: deoA.
* Thymidine <=> dTMP. ATP + Thymidine <=> ADP + dTMP (R01567, EC 2.7.1.21). Catalysed by thymidine kinase: tdk (SSUBM407_1046).
* Thymidine <=> dTMP. dTMP + H2O <=> Thymidine + Orthophosphate (R01569, EC 3.1.3.5, 3.1.3.-). Catalysed by 5'-nucleotidase: SSUBM407_1432; 2',3'-cyclic-nucleotide 2'-phosphodiesterase / 3'-nucleotidase / 5'-nucleotidase: sntC; 5'-nucleotidase / UDP-sugar diphosphatase: SSUBM407_1966; pyrimidine 5'-nucleotidase: SSUBM407_1137.
* Biotin <=> Biotinyl-5'-AMP. ATP + Biotin <=> Diphosphate + Biotinyl-5'-AMP (R01074, EC 6.3.4.15). Catalysed by BirA family transcriptional regulator, biotin operon repressor / biotin---[acetyl-CoA-carboxylase] ligase: birA (SSUBM407_1515).
* Biotinyl-5'-AMP <=> Holo-[carboxylase]. Biotinyl-5'-AMP + Apo-[carboxylase] <=> AMP + Holo-[carboxylase] (R05145, EC 6.3.4.15). Catalysed by BirA family transcriptional regulator, biotin operon repressor / biotin---[acetyl-CoA-carboxylase] ligase: birA.
* HCO3- <=> CO2. HCO3- + H+ <=> CO2 + H2O (R10092, EC 4.2.1.1). Catalysed by carbonic anhydrase: SSUBM407_1890.
* Maltose <=> D-Glucose. Amylose + n D-Glucose <=> n Maltose (R05196, EC 2.4.1.25). Catalysed by 4-alpha-glucanotransferase: malM, malQ.
* Tetrahydrobiopterin <=> 7,8-Dihydrobiopterin. Tetrahydrobiopterin + NADP+ <=> 7,8-Dihydrobiopterin + NADPH + H+ (R11765, EC 1.5.1.3). Catalysed by dihydrofolate reductase: dyr.
* Naringenin <=> Naringenin 7-O-beta-D-glucoside. Naringenin 7-O-beta-D-glucoside + H2O <=> Naringenin + beta-D-Glucose (R13081, EC 3.2.1.21). Catalysed by beta-glucosidase: SSUBM407_1992, SSUBM407_1994.
* (S)-4-Hydroxymandelonitrile <=> Dhurrin. Dhurrin + H2O <=> (S)-4-Hydroxymandelonitrile + beta-D-Glucose (R10035, EC 3.2.1.21). Catalysed by beta-glucosidase: SSUBM407_1992, SSUBM407_1994.
* Propanoate <=> Propanoyl phosphate. ATP + Propanoate <=> ADP + Propanoyl phosphate (R01353, EC 2.7.2.1). Catalysed by acetate kinase: ackA.
* D-Galactosamine 6-phosphate <=> D-Tagatose 6-phosphate. D-Galactosamine 6-phosphate + H2O <=> D-Tagatose 6-phosphate + Ammonia (R08365, EC 3.5.99.-). Catalysed by D-galactosamine 6-phosphate deaminase/isomerase: agaS (SSUBM407_0179).
* D-Tagatose 6-phosphate <=> D-Tagatose 1,6-bisphosphate. D-Tagatose 6-phosphate + ATP <=> D-Tagatose 1,6-bisphosphate + ADP (R03236, EC 2.7.1.11, 2.7.1.144). Catalysed by 6-phosphofructokinase 1: pfk; tagatose 6-phosphate kinase: lacC2 (SSUBM407_0514).
* D-Tagatose 1,6-bisphosphate <=> D-Glyceraldehyde 3-phosphate. D-Tagatose 1,6-bisphosphate <=> Glycerone phosphate + D-Glyceraldehyde 3-phosphate (R01069, EC 4.1.2.40). Catalysed by tagatose 1,6-diphosphate aldolase: lacD2 (SSUBM407_0515), lacD2 (SSUBM407_0694), lacD1 (SSUBM407_0884).
* D-Tagatose 6-phosphate <=> D-Tagatose 1,6-bisphosphate. CTP + D-Tagatose 6-phosphate <=> CDP + D-Tagatose 1,6-bisphosphate (R03237, EC 2.7.1.11). Catalysed by 6-phosphofructokinase 1: pfk.
* D-Tagatose 6-phosphate <=> D-Tagatose 1,6-bisphosphate. UTP + D-Tagatose 6-phosphate <=> UDP + D-Tagatose 1,6-bisphosphate (R03238, EC 2.7.1.11). Catalysed by 6-phosphofructokinase 1: pfk.
* D-Tagatose 6-phosphate <=> D-Tagatose 1,6-bisphosphate. ITP + D-Tagatose 6-phosphate <=> IDP + D-Tagatose 1,6-bisphosphate (R03239, EC 2.7.1.11). Catalysed by 6-phosphofructokinase 1: pfk.
* myo-Inositol 4-phosphate <=> myo-Inositol. myo-Inositol 4-phosphate + H2O <=> myo-Inositol + Orthophosphate (R01186, EC 3.1.3.25). Catalysed by myo-inositol-1(or 4)-monophosphatase: SSUBM407_0829.
* Glycerone <=> Glycerone phosphate. Phosphoenolpyruvate + Glycerone <=> Pyruvate + Glycerone phosphate (R01012, EC 2.7.1.121). Catalysed by phosphoenolpyruvate---glycerone phosphotransferase subunit DhaK: SSUBM407_1819; phosphoenolpyruvate---glycerone phosphotransferase subunit DhaL: SSUBM407_1820; phosphoenolpyruvate---glycerone phosphotransferase subunit DhaM: SSUBM407_1821.
* Glycerone <=> Glycerol. Glycerol + NAD+ <=> Glycerone + NADH + H+ (R01034, EC 1.1.1.6). Catalysed by glycerol dehydrogenase: gldA (SSUBM407_1161).
* Putrescine <=> N-Acetylputrescine. Acetyl-CoA + Putrescine <=> CoA + N-Acetylputrescine (R01154, EC 2.3.1.57). Catalysed by diamine N-acetyltransferase: SSUBM407_0427.
* 3,4-Dihydroxymandelaldehyde <=> 3,4-Dihydroxyphenylethyleneglycol. 3,4-Dihydroxyphenylethyleneglycol + NAD+ <=> 3,4-Dihydroxymandelaldehyde + NADH + H+ (R04880, EC 1.1.1.1). Catalysed by acetaldehyde dehydrogenase / alcohol dehydrogenase: adhE; alcohol dehydrogenase, propanol-preferring: adhP.
* 3'-Phosphoadenylyl sulfate <=> Adenylyl sulfate. 3'-Phosphoadenylyl sulfate + H2O <=> Adenylyl sulfate + Orthophosphate (R00508, EC 3.1.3.7). Catalysed by bifunctional oligoribonuclease and PAP phosphatase NrnA: SSUBM407_1427.
* UDP-L-arabinose <=> UDP-L-arabinofuranose (R09009, EC 5.4.99.9). Catalysed by UDP-galactopyranose mutase: glf.
* Lactose <=> Lactose 6'-phosphate. Protein N(pi)-phospho-L-histidine + Lactose <=> Protein histidine + Lactose 6'-phosphate (R04393, EC 2.7.1.207). Catalysed by lactose PTS system EIIA component: lacF2 (SSUBM407_0516), lacF1 (SSUBM407_0886); lactose PTS system EIICB component: lacE2 (SSUBM407_0517), lacE1 (SSUBM407_0887).
* Lactose 6'-phosphate <=> D-Galactose 6-phosphate. Lactose 6'-phosphate + H2O <=> beta-D-Glucose + D-Galactose 6-phosphate (R03256, EC 3.2.1.85). Catalysed by 6-phospho-beta-galactosidase: lacG2 (SSUBM407_0518), lacG1 (SSUBM407_0888).
* D-Galactose 6-phosphate <=> D-Tagatose 6-phosphate (R03240, EC 5.3.1.26). Catalysed by galactose-6-phosphate isomerase: lacA2 (SSUBM407_0512), lacB2 (SSUBM407_0513), lacA1 (SSUBM407_0881), lacB1 (SSUBM407_0882).
* Raffinose <=> Sucrose. Raffinose + H2O <=> D-Galactose + Sucrose (R01103, EC 3.2.1.22). Catalysed by alpha-galactosidase: SSUBM407_0162, aga (SSUBM407_1450).
* Raffinose <=> Melibiose. Raffinose + H2O <=> Melibiose + D-Fructose (R02410, EC 3.2.1.26). Catalysed by beta-fructofuranosidase: SSUBM407_0620, scrB.
* Melibiose <=> D-Glucose. Melibiose + H2O <=> D-Galactose + D-Glucose (R01101, EC 3.2.1.22). Catalysed by alpha-galactosidase: SSUBM407_0162, aga.
* Stachyose <=> D-Gal alpha 1->6D-Gal alpha 1->6D-Glucose. Stachyose + H2O <=> D-Gal alpha 1->6D-Gal alpha 1->6D-Glucose + D-Fructose (R03635, EC 3.2.1.26). Catalysed by beta-fructofuranosidase: SSUBM407_0620, scrB.
* D-Gal alpha 1->6D-Gal alpha 1->6D-Glucose <=> D-Galactose. D-Gal alpha 1->6D-Gal alpha 1->6D-Glucose + H2O <=> D-Galactose + Melibiose (R05549, EC 3.2.1.22). Catalysed by alpha-galactosidase: SSUBM407_0162, aga.
* Raffinose <=> Stachyose. Stachyose + H2O <=> Raffinose + D-Galactose (R03634, EC 3.2.1.22). Catalysed by alpha-galactosidase: SSUBM407_0162, aga.
* sn-Glycerol 3-phosphate <=> Glycerone phosphate. sn-Glycerol 3-phosphate + NAD+ <=> Glycerone phosphate + NADH + H+ (R00842, EC 1.1.1.94). Catalysed by glycerol-3-phosphate dehydrogenase (NAD(P)+): gpsA (SSUBM407_1897).
* sn-Glycerol 3-phosphate <=> Glycerone phosphate. sn-Glycerol 3-phosphate + NADP+ <=> Glycerone phosphate + NADPH + H+ (R00844, EC 1.1.1.94). Catalysed by glycerol-3-phosphate dehydrogenase (NAD(P)+): gpsA.
* sn-Glycerol 3-phosphate <=> Glycerone phosphate. sn-Glycerol 3-phosphate + Oxygen <=> Glycerone phosphate + Hydrogen peroxide (R00846, EC 1.1.3.21). Catalysed by alpha-glycerophosphate oxidase: glpO (SSUBM407_1155).
* sn-Glycerol 3-phosphate <=> Glycerol. ATP + Glycerol <=> ADP + sn-Glycerol 3-phosphate (R00847, EC 2.7.1.30). Catalysed by glycerol kinase: glpK (SSUBM407_1156).
* sn-Glycerol 3-phosphate <=> 1-Acyl-sn-glycerol 3-phosphate. Acyl phosphate + sn-Glycerol 3-phosphate <=> 1-Acyl-sn-glycerol 3-phosphate + Orthophosphate (R12241, EC 2.3.1.275). Catalysed by acyl phosphate:glycerol-3-phosphate acyltransferase: SSUBM407_1124.
* 1,2-Diacyl-sn-glycerol <=> Phosphatidate. ATP + 1,2-Diacyl-sn-glycerol <=> ADP + Phosphatidate (R02240, EC 2.7.1.107). Catalysed by diacylglycerol kinase (ATP): yegS (SSUBM407_0765).
* Diglucosyldiacylglycerol <=> Glycerophosphoglycoglycerolipid. Phosphatidylglycerol + Diglucosyldiacylglycerol <=> 1,2-Diacyl-sn-glycerol + Glycerophosphoglycoglycerolipid (R05081, EC 2.7.8.20). Catalysed by lipoteichoic acid synthase: SSUBM407_0687.
* 1,2-Diacyl-sn-glycerol <=> 1,2-Diacyl-3-alpha-D-glucosyl-sn-glycerol. UDP-glucose + 1,2-Diacyl-sn-glycerol <=> UDP + 1,2-Diacyl-3-alpha-D-glucosyl-sn-glycerol (R10850, EC 2.4.1.337). Catalysed by 1,2-diacylglycerol 3-alpha-glucosyltransferase: SSUBM407_0590.
* 1,2-Diacyl-3-alpha-D-glucosyl-sn-glycerol <=> alpha-Kojibiosyldiacylglycerol. UDP-glucose + 1,2-Diacyl-3-alpha-D-glucosyl-sn-glycerol <=> UDP + alpha-Kojibiosyldiacylglycerol (R05164, EC 2.4.1.208). Catalysed by 1,2-diacylglycerol-3-alpha-glucose alpha-1,2-glucosyltransferase: SSUBM407_0589.
* alpha-Kojibiosyldiacylglycerol <=> Glycerophosphoglycoglycerolipid. Phosphatidylglycerol + alpha-Kojibiosyldiacylglycerol <=> 1,2-Diacyl-sn-glycerol + Glycerophosphoglycoglycerolipid (R10849, EC 2.7.8.20). Catalysed by lipoteichoic acid synthase: SSUBM407_0687.
